# Lysine biosynthesis - Psychrobacter sp. KFRI-CH2-11
KEGG pathway psyk00300
Organism: Psychrobacter sp. KFRI-CH2-11 (Prokaryotes > Bacteria > other Gammaproteobacteria > Psychrobacter)
Projected from a reference pathway through KEGG orthologs, so not all of it need apply to this organism.
Class: Metabolism > Amino acid metabolism

Lysine biosynthesis, succinyl-DAP pathway, aspartate => lysine (module M00016, complete in this genome)
1. L-Aspartate => 4-Phospho-L-aspartate. ATP + L-Aspartate <=> ADP + 4-Phospho-L-aspartate (R00480, EC 2.7.2.4). Catalysed by aspartate kinase: AADH33_04270.
2. 4-Phospho-L-aspartate => L-Aspartate 4-semialdehyde. L-Aspartate 4-semialdehyde + Orthophosphate + NADP+ <=> 4-Phospho-L-aspartate + NADPH + H+ (R02291, EC 1.2.1.11). Catalysed by aspartate-semialdehyde dehydrogenase: asd (AADH33_09095).
3. L-Aspartate 4-semialdehyde => (2S,4S)-4-Hydroxy-2,3,4,5-tetrahydrodipicolinate. L-Aspartate 4-semialdehyde + Pyruvate <=> (2S,4S)-4-Hydroxy-2,3,4,5-tetrahydrodipicolinate + H2O (R10147, EC 4.3.3.7). Catalysed by 4-hydroxy-tetrahydrodipicolinate synthase: dapA (AADH33_12070).
4. (2S,4S)-4-Hydroxy-2,3,4,5-tetrahydrodipicolinate => 2,3,4,5-Tetrahydrodipicolinate. 2,3,4,5-Tetrahydrodipicolinate + NAD+ + H2O <=> (2S,4S)-4-Hydroxy-2,3,4,5-tetrahydrodipicolinate + NADH + H+ (R04198, EC 1.17.1.8). Catalysed by 4-hydroxy-tetrahydrodipicolinate reductase: dapB (AADH33_12780). Alternatively: 2,3,4,5-Tetrahydrodipicolinate + NADP+ + H2O <=> (2S,4S)-4-Hydroxy-2,3,4,5-tetrahydrodipicolinate + NADPH + H+ (R04199, EC 1.17.1.8). Catalysed by 4-hydroxy-tetrahydrodipicolinate reductase: dapB.
5. 2,3,4,5-Tetrahydrodipicolinate => N-Succinyl-2-L-amino-6-oxoheptanedioate. Succinyl-CoA + 2,3,4,5-Tetrahydrodipicolinate + H2O <=> CoA + N-Succinyl-2-L-amino-6-oxoheptanedioate (R04365, EC 2.3.1.117). Catalysed by 2,3,4,5-tetrahydropyridine-2,6-dicarboxylate N-succinyltransferase: dapD (AADH33_08960).
6. N-Succinyl-2-L-amino-6-oxoheptanedioate <=> N-Succinyl-LL-2,6-diaminoheptanedioate. N-Succinyl-LL-2,6-diaminoheptanedioate + 2-Oxoglutarate <=> N-Succinyl-2-L-amino-6-oxoheptanedioate + L-Glutamate (R04475, EC 2.6.1.17). Catalysed by acetylornithine/N-succinyldiaminopimelate aminotransferase: AADH33_07060; N-succinyldiaminopimelate aminotransferase: dapC (AADH33_10530).
7. N-Succinyl-LL-2,6-diaminoheptanedioate => LL-2,6-Diaminoheptanedioate. N-Succinyl-LL-2,6-diaminoheptanedioate + H2O <=> Succinate + LL-2,6-Diaminoheptanedioate (R02734, EC 3.5.1.18). Catalysed by succinyl-diaminopimelate desuccinylase: dapE (AADH33_09850).
8. LL-2,6-Diaminoheptanedioate <=> meso-2,6-Diaminoheptanedioate (R02735, EC 5.1.1.7). Catalysed by diaminopimelate epimerase: dapF (AADH33_11730).
9. meso-2,6-Diaminoheptanedioate => L-Lysine. meso-2,6-Diaminoheptanedioate <=> L-Lysine + CO2 (R00451, EC 4.1.1.20). Catalysed by diaminopimelate decarboxylase: lysA (AADH33_11735).

Further reactions
* meso-2,6-Diaminoheptanedioate => UDP-N-acetylmuramoyl-L-alanyl-gamma-D-glutamyl-meso-2,6-diaminopimelate. ATP + UDP-N-acetylmuramoyl-L-alanyl-D-glutamate + meso-2,6-Diaminoheptanedioate <=> ADP + Orthophosphate + UDP-N-acetylmuramoyl-L-alanyl-gamma-D-glutamyl-meso-2,6-diaminopimelate (R02788, EC 6.3.2.13). Catalysed by UDP-N-acetylmuramoyl-L-alanyl-D-glutamate--2,6-diaminopimelate ligase: AADH33_00700.
* UDP-N-acetylmuramoyl-L-alanyl-gamma-D-glutamyl-meso-2,6-diaminopimelate => UDP-N-acetylmuramoyl-L-alanyl-D-glutamyl-6-carboxy-L-lysyl-D-alanyl-D-alanine. ATP + UDP-N-acetylmuramoyl-L-alanyl-gamma-D-glutamyl-meso-2,6-diaminopimelate + D-Alanyl-D-alanine <=> ADP + Orthophosphate + UDP-N-acetylmuramoyl-L-alanyl-D-glutamyl-6-carboxy-L-lysyl-D-alanyl-D-alanine (R04617, EC 6.3.2.10). Catalysed by UDP-N-acetylmuramoyl-tripeptide--D-alanyl-D-alanine ligase: murF (AADH33_00705).
* L-Homoserine <=> L-Aspartate 4-semialdehyde. L-Homoserine + NAD+ <=> L-Aspartate 4-semialdehyde + NADH + H+ (R01773, EC 1.1.1.3). Catalysed by homoserine dehydrogenase: AADH33_11410.
* L-Homoserine <=> L-Aspartate 4-semialdehyde. L-Homoserine + NADP+ <=> L-Aspartate 4-semialdehyde + NADPH + H+ (R01775, EC 1.1.1.3). Catalysed by homoserine dehydrogenase: AADH33_11410.

Modules complete in this genome
* Lysine biosynthesis, succinyl-DAP pathway, aspartate => lysine (M00016)
